One subsystem of SRR9274925.asm1 (Gibbons-Lab/2021_microbiome_course_data), a genome-scale metabolic model of an organism or community that the file does not name: 7 reactions and 5 genes.
The model file names no subsystems; reactions are grouped by the subsystem or pathway that their identifiers have in BiGG, VMH, KEGG or MetaCyc, so a group may be only a fragment of its pathway.

- ATP + Coenzyme A + Hexadecanoate (n-C16:0) => AMP + Palmitoyl-CoA (n-C16:0CoA) + Diphosphate in the cytosol. Fatty acid  CoA ligase  hexadecanoate (EC 6.2.1.3), encoded by k141_16_27 or k141_24_63 or k141_37_10 or k141_43_126 or k141_9_22. Rhea 30751, 30752; KEGG R01280; MetaNetX MNXR99153.
- ATP + Coenzyme A + Hexadecenoate (n-C16:1) => AMP + Hexadecenoyl-CoA (n-C16:1CoA) + Diphosphate in the cytosol. Fatty acid  CoA ligase  hexadecenoate, encoded by k141_16_27 or k141_24_63 or k141_37_10 or k141_43_126 or k141_9_22. MetaNetX MNXR99156.
- ATP + Coenzyme A + Octadecanoate (n-C18:0) => AMP + Diphosphate + Stearoyl-CoA (n-C18:0CoA) in the cytosol. Fatty acid  CoA ligase  octadecanoate (EC 6.2.1.3), encoded by k141_16_27 or k141_24_63 or k141_37_10 or k141_43_126 or k141_9_22. Rhea 33615, 33616; MetaNetX MNXR99164.
- ATP + Coenzyme A + Octadecenoate (n-C18:1) => AMP + Octadecenoyl-CoA (n-C18:1CoA) + Diphosphate in the cytosol. Fatty acid  CoA ligase  octadecenoate, encoded by k141_16_27 or k141_24_63 or k141_37_10 or k141_43_126 or k141_9_22. MetaNetX MNXR99168.
- ATP + Coenzyme A + Vaccenic acid => AMP + Diphosphate + Vaccenyl coenzyme A in the cytosol. Fatty-acid--CoA ligase, encoded by k141_37_10 or k141_43_126 or k141_9_22. MetaNetX MNXR99170.
- ATP + Coenzyme A + Linoleic acid (all cis C18:2) n-6 => AMP + Linoleic coenzyme A + Diphosphate in the cytosol. Linoleic acid:CoA ligase (AMP-forming) (EC 6.2.1.3), encoded by k141_16_27 or k141_24_63 or k141_37_10 or k141_43_126 or k141_9_22. Rhea 33651, 33652; MetaNetX MNXR99175.
- ATP + Coenzyme A + Octanoate (n-C8:0) => AMP + Octanoyl-CoA (n-C8:0CoA) + Diphosphate in the cytosol. Fatty-acid--CoA ligase (octanoate) (EC 6.2.1.3), encoded by k141_16_27 or k141_24_63 or k141_37_10 or k141_43_126 or k141_9_22. Rhea 33631, 33632; MetaNetX MNXR99205.

Genes: k141_16_27, k141_24_63, k141_37_10, k141_43_126, k141_9_22

Subsystem: Fatty acid activation